Lactobacillus rhamnosus strain Lrh13 (Tjmoutinho/Lactobacillus): Cysteine and methionine metabolism
Organism: Lacticaseibacillus rhamnosus
10 reactions and 14 genes.
The model file names no subsystems; reactions are grouped by the subsystem or pathway that their identifiers have in BiGG, VMH, KEGG or MetaCyc, so a group may be only a fragment of its pathway.

1. acetyl-CoA:L-serine O-acetyltransferase (rxn00423_c), EC 2.3.1.30
   Acetyl-CoA + L-Serine -> CoA + O-Acetyl-L-serine  (cytosol)
   Genes: 47715_._168_._peg_._2892

2. O3-acetyl-L-serine:hydrogen-sulfide 2-amino-2-carboxyethyltransferase (rxn00649_c), EC 2.5.1.47, 2.5.1.65
   H2S + O-Acetyl-L-serine -> Acetate + L-Cysteine  (cytosol)
   Genes: 47715_._168_._peg_._775

3. L-Cysteine hydrogen-sulfide-lyase (deaminating; pyruvate-forming) (rxn00566_c), EC 4.1.99.1, 4.4.1.1, 4.4.1.28
   H2O + L-Cysteine -> NH3 + Pyruvate + H+ + H2S  (cytosol)
   Genes: (47715_._168_._peg_._2893 or 47715_._168_._peg_._778) or 47715_._168_._peg_._17

4. Methylthioadenosine methylthioribohydrolase (rxn01021_c), EC 3.2.2.16, 3.2.2.9
   H2O + 5-Methylthioadenosine <-> Adenine + 5-Methylthio-D-ribose  (cytosol)
   Genes: 47715_._168_._peg_._1381 and 47715_._168_._peg_._1381

5. S-Adenosyl-L-homocysteine homocysteinylribohydrolase (rxn00143_c), EC 3.2.2.9
   H2O + S-Adenosyl-homocysteine <-> Adenine + S-Ribosylhomocysteine  (cytosol)
   Genes: 47715_._168_._peg_._1381 and 47715_._168_._peg_._1381

6. 5-Methyltetrahydropteroyltri-L-glutamate:L-homocysteine S-methyltransferase (rxn03052_c), EC 2.1.1.14
   Homocysteine + 5-Methyltetrahydropteroyltri-L-glutamate <-> L-Methionine + Tetrahydropteroyltri-L-glutamate  (cytosol)
   Genes: 47715_._168_._peg_._794

7. ATP:L-methionine S-adenosyltransferase (rxn00126_c), EC 2.5.1.6
   H2O + ATP + L-Methionine -> Phosphate + PPi + S-Adenosyl-L-methionine + H+  (cytosol)
   Genes: 47715_._168_._peg_._2

8. 2-keto-4-methylthiobutyrate transamination (rxn05108_c), EC 2.6.1.5, 2.6.1.57
   L-Glutamate + 4-methylthio 2-oxobutyrate <-> 2-Oxoglutarate + L-Methionine  (cytosol)
   Genes: 47715_._168_._peg_._2697

9. 3-Mercaptolactate:NAD+ oxidoreductase (rxn02228_c), EC 1.1.1.27
   NAD + 3-Mercaptolactate <-> NADH + H+ + Mercaptopyruvate  (cytosol)
   Genes: 47715_._168_._peg_._1308 or 47715_._168_._peg_._1406 or 47715_._168_._peg_._2164 or 47715_._168_._peg_._804

10. Succinyl-CoA:L-homoserine O-succinyltransferase (rxn01304_c), EC 2.3.1.46
   Succinyl-CoA + L-Homoserine -> CoA + O-Succinyl-L-homoserine  (cytosol)
   Genes: 47715_._168_._peg_._774

Genes: 47715_._168_._peg_._2892, 47715_._168_._peg_._1381, 47715_._168_._peg_._775, 47715_._168_._peg_._794, 47715_._168_._peg_._2893, 47715_._168_._peg_._778, 47715_._168_._peg_._17, 47715_._168_._peg_._2, 47715_._168_._peg_._1308, 47715_._168_._peg_._1406, 47715_._168_._peg_._2164, 47715_._168_._peg_._804, 47715_._168_._peg_._2697, 47715_._168_._peg_._774